Enterococcus faecalis ATCC 29212 (maitevs/proyecto_redes), a genome-scale metabolic model of Enterococcus faecalis ATCC 29212: subsystems with one or two reactions
The model file names no subsystems; reactions are grouped by the subsystem or pathway that their identifiers have in BiGG, VMH, KEGG or MetaCyc, so a group may be only a fragment of its pathway.

Murein Recycling
1. N-Acetylglucosamine Kinase, EC 2.7.1.59
   N-acetyl-D-glucosamine + ATP-energy → N-acetyl-D-glucosamine 6-phosphate(2-) + ADP + Proton  (cytosol)

Aminosugars metabolism
1. Phosphoacetylglucosamine Mutase, EC 5.4.2.3
   N-acetyl-D-glucosamine 6-phosphate(2-) ⇌ N-Acetyl-D-glucosamine 1-phosphate  (cytosol)
   Genes: WP_002373817.1 or BQ6123_RS10550
2. UDP-N-Acetylglucosamine 4-Epimerase, EC 5.1.3.2, 5.1.3.7
   UDP-N-acetyl-alpha-D-glucosamine(2-) ⇌ UDP-N-acetyl-D-galactosamine(2-)  (cytosol)
   Genes: BQ6123_RS00150 or BQ6123_RS07835 or WP_010713920.1 or BQ6123_RS06845 or BQ6123_RS04715

Urea cycle/amino group metabolism
1. Glycine Amidinotransferase, Cytosolic, EC 2.1.4.1
   L-arginine + Glycine ⇌ Guanidinoacetic acid + L-Ornithine  (cytosol)
   Genes: BQ6123_RS11400

Anaplerotic Reactions
1. Malic Enzyme (NADP), EC 1.1.1.40
   (S)-Malate + Nicotinamide adenine dinucleotide phosphate → Carbon dioxide + Nicotinamide adenine dinucleotide phosphate - reduced + Pyruvate  (cytosol)
   Genes: BQ6123_RS00790
2. Inorganic Diphosphatase, EC 3.6.1.1
   Water + Diphosphate → Proton + 2 Hydrogenphosphate  (cytosol)
   Genes: WP_002360265.1 or BQ6123_RS02485

Nucleotides
1. Nucleoside-Diphosphate Kinase (ATP:DIDP), EC 2.7.4.6
   ATP-energy + DIDP ⇌ ADP + DITP(4-)  (cytosol)
   Genes: WP_010713791.1

Redox Metabolism
1. Peroxidase (Multiple Substrates), EC 1.11.1.21, 1.11.1.6, 1.11.1.7
   Hydrogen peroxide + Methanol → Formaldehyde + 2 Water  (cytosol)
   Genes: WP_002363969.1 or BQ6123_RS02390
2. Cytochrome oxidase bd (menaquinol-8: 2 protons)
   2 Proton [cytosol] + Menaquinol 8 [cytosol] + 0.5 O2 [cytosol] → 2 Proton [extracellular] + Water [cytosol] + Menaquinone 8 [cytosol]
   Genes: 1201292_3_2726_19_peg or 1201292_3_2727_peg

Taurine and hypotaurine metabolism
1. Hypotaurine:NAD+ Oxidoreductase
   Water + Hypotaurine + Nicotinamide adenine dinucleotide ⇌ Proton + Nicotinamide adenine dinucleotide - reduced + Taurine  (cytosol)
   Genes: WP_002354732.1
2. L-arginine:taurine amidinotransferase
   L-arginine + Taurine ⇌ L-Ornithine + Taurocyamine  (cytosol)
   Genes: BQ6123_RS11400

CoA Catabolism
1. ATP:Pantothenate 4-Phosphotransferase, EC 2.7.1.33
   ATP-energy + N-[(R)-pantothenoyl]-L-cysteinate ⇌ N-((R)-4-Phosphopantothenoyl)-L-cysteine + ADP + Proton  (cytosol)
   Genes: BQ6123_RS10625

Bile acid synthesis
1. Alcohol Dehydrogenase Bile Acid Biosynthesis
   Nicotinamide adenine dinucleotide + 5beta-cholestane-3alpha,7alpha,26-triol ⇌ Proton + Nicotinamide adenine dinucleotide - reduced + 3alpha,7alpha-dihydroxy-5beta-cholestan-26-al  (cytosol)
   Genes: BQ6123_RS05570 or WP_002361859.1 or WP_002401114.1 or WP_010707222.1 or BQ6123_RS03520 or BQ6123_RS02595

Pyrimidine metabolism
1. Urik3, EC 2.7.1.48
   ITP(3-) + Uridine → Proton + IDP(3-) + UMP  (cytosol)
   Genes: BQ6123_RS05930 or WP_002355702.1

Porphyrin and chlorophyll metabolism
1. Cob(I)yrinic acid a,c-diamide adenosyltransferase, EC 2.5.1.17
   ATP-energy + Cob(I)yrinate a,c diamide + Proton → Adenosyl cobyrinate diamide + Triphosphate(5-)  (cytosol)
   Genes: 1201292_3_204_30_peg
2. Ferroxidase, EC 1.16.3.1
   4 Fe2+ + 4 Proton + O2 → 4 Fe3+ + 2 Water  (cytosol)
   Genes: BQ6123_RS13200

Purine synthesis
1. Phosphoribosylglycinamide synthetase
   ATP-energy + Glycine + 5-Phospho-beta-D-ribosylamine → ADP + N1-(5-Phospho-D-ribosyl)glycinamide + Proton + Hydrogenphosphate  (cytosol)
   Genes: 1201292_3_759_peg or 1201292_3_760_peg or 1201292_3_761_peg
2. Phosphoribosylglycinamide formyltransferase, irreversible
   10-Formyltetrahydrofolate + N1-(5-Phospho-D-ribosyl)glycinamide → N2-Formyl-N1-(5-phospho-D-ribosyl)glycinamide + Proton + 5,6,7,8-Tetrahydrofolate  (cytosol)
   Genes: 1201292_3_763_3_peg

Central Metabolism
1. Pyruvate,phosphate dikinase., EC 2.7.9.1
   ATP-energy + Hydrogenphosphate + Pyruvate → AMP + Proton + Phosphoenolpyruvate + Diphosphate  (cytosol)
   Genes: BQ6123_RS04925 or WP_010775684.1
2. Inositol 2 dehydrogenase, EC 1.1.1.18
   Myo-inositol + Nicotinamide adenine dinucleotide → 2-Inosose + Proton + Nicotinamide adenine dinucleotide - reduced  (cytosol)
   Genes: BQ6123_RS09785 or WP_002364407.1 or WP_075578693.1

PEP-dependent transporter
1. D sorbitol transport via PEPPyr PTS
   Phosphoenolpyruvate [cytosol] + D-glucitol [extracellular] → Pyruvate [cytosol] + D-Sorbitol 6-phosphate [cytosol]
   Genes: BQ6123_RS11395 and BQ6123_RS06500 and unknown gene and BQ6123_RS11385 and BQ6123_RS11390

Energy Production and Conversion
1. Pyruvatethiamin diphosphate acetaldehydetransferase
   Proton + Pyruvate + Thiamine diphosphate → Carbon dioxide + Hydroxy ethyl Thiamin diphosphate  (cytosol)
   Genes: BQ6123_RS00820 or (BQ6123_RS01545 and BQ6123_RS01550) or WP_002357923.1
2. Salicin 6 phosphate glucohydrolase
   Water + Salicin 6-phosphate → 2-hydroxymethyl phenol + Beta-D-glucose-6-Phosphate  (cytosol)
   Genes: BQ6123_RS07715 or BQ6123_RS07610 or BQ6123_RS12795 or BQ6123_RS13250 or WP_010713615.1 or BQ6123_RS00970 or WP_002382651.1 or BQ6123_RS08735 or BQ6123_RS02430 or WP_002355206.1 or BQ6123_RS01835 or BQ6123_RS07710 or WP_075578775.1 or WP_010713431.1 or BQ6123_RS12795 or BQ6123_RS07610 or BQ6123_RS07715 or BQ6123_RS01835 or BQ6123_RS07710 or WP_075578775.1 or WP_010713431.1 or WP_002382651.1 or BQ6123_RS08735 or BQ6123_RS02430 or WP_002355206.1 or WP_010713615.1 or BQ6123_RS00970 or BQ6123_RS13250

Teichoic acid biosynthesis
1. Glycerol-3-phosphate cytidylyltransferase, EC 2.7.7.39
   CTP + Glycerol 3-phosphate + Proton → CDP-glycerol + Diphosphate  (cytosol)
   Genes: BQ6123_RS00640 or WP_002360556.1
2. Trans-hexaprenyltranstransferase, EC 2.5.1.-
   All-trans-Hexaprenyl diphosphate + Isopentenyl diphosphate → All-trans-Heptaprenyl diphosphate + Diphosphate  (cytosol)
   Genes: (BQ6123_RS04480 or BQ6123_RS13790) and BQ6123_RS13795

One carbon pool by folate
1. Glycine cleavage complex, EC 2.1.2.10
   S-Aminomethyldihydrolipoylprotein + 5,6,7,8-Tetrahydrofolate → Dihydrolipolprotein + 5,10-Methylenetetrahydrofolate + Ammonium  (cytosol)
   Genes: (unknown gene and BQ6123_RS09030) or BQ6123_RS03310 or WP_002366811.1

Amino Acid Metabolism
1. Ornithine transacetylase, EC 2.3.1.35
   N(2)-acetyl-L-ornithine + L-glutamate ⇌ N-acetyl-L-glutamate(2-) + L-Ornithine  (cytosol)
   Genes: 1201292_3_1462_17_peg or 1201292_3_3335_17_peg

Gluconeogenesis
1. Pyruvate dehydrogenase (dihydrolipoamide) reversible, EC 2.3.1.12, 2.3.1.168
   S-Acetyldihydrolipoamide + Coenzyme A ⇌ Acetyl-CoA + Dihydrolipoamide  (cytosol)
   Genes: BQ6123_RS01555

Oxidoreduction of electron transfer metabolites
1. NADH dehydrogenase (ubiquinone-8 & 3.5 protons), EC 1.6.5.3
   4.5 Proton [cytosol] + Nicotinamide adenine dinucleotide - reduced [cytosol] + Ubiquinone-8 [cytosol] → 3.5 Proton [extracellular] + Nicotinamide adenine dinucleotide [cytosol] + Ubiquinol-8 [cytosol]
   Genes: WP_002357559.1

Respiration
1. ATP synthase (four protons for one ATP)
   ADP [cytosol] + 4 Proton [extracellular] + Hydrogenphosphate [cytosol] → ATP-energy [cytosol] + 3 Proton [cytosol] + Water [cytosol]
   Genes: BQ6123_RS08665 and unknown genes and BQ6123_RS08680 and unknown gene and (WP_002356559.1 or BQ6123_RS08685) and unknown gene and BQ6123_RS08675 and BQ6123_RS08670
2. Fe2 NAD oxidoreductase
   2 Fe2+ + Proton + Nicotinamide adenine dinucleotide ⇌ 2 Fe3+ + Nicotinamide adenine dinucleotide - reduced  (cytosol)
   Genes: BQ6123_RS13200

Folate biosynthesis
1. Dihydroneopterin aldolase
   Dihydroneopterin → 2-Amino-4-hydroxy-6-hydroxymethyl-7,8-dihydropteridine + Glycolaldehyde  (cytosol)
   Genes: 1201292_3_1018_7_peg
2. Dihydropteroate synthase
   2-Amino-4-hydroxy-6-hydroxymethyl-7,8-dihydropteridine + 4-Aminobenzoate → Dihydropteroate + Water  (cytosol)
   Genes: WP_010713671.1 or BQ6123_RS13770 or WP_025192040.1

Riboflavin metabolism
1. Diaminohydroxyphosphoribosylaminopyrimidine deaminase
   2,5-Diamino-6-hydroxy-4-(5-phosphoribosylamino)-pyrimidine + Proton + Water → 5-Amino-6-(5-phosphoribosylamino)uracil + Ammonium  (cytosol)
   Genes: WP_002388316.1

Heme synthesis
1. Ferrochelatase, Cytosol
   Fe2+ + Protoporphyrin → 2 Proton + Protoheme  (cytosol)
   Genes: BQ6123_RS04135

Cholesterol metabolism
1. Farnesyltranstransferase, EC 2.5.1.29
   Farnesyl diphosphate + Isopentenyl diphosphate → 2-trans,6-trans,10-trans-geranylgeranyl diphosphate(3-) + Diphosphate  (cytosol)
   Genes: BQ6123_RS04480 or BQ6123_RS13790 or BQ6123_RS13795
2. Hydroxymethylglutaryl CoA synthase, EC 2.3.3.10
   Coenzyme A + Proton + Hydroxymethylglutaryl-CoA ⇌ Acetoacetyl-CoA + Acetyl-CoA + Water  (cytosol)
   Genes: WP_010775805.1 or BQ6123_RS01595

N-Glycan biosynthesis
1. Farnesyltranstransferase (Trans, Trans, Cis-Geranylgeranyl Diphosphate-Generating), EC 2.5.1.-
   Farnesyl diphosphate + Isopentenyl diphosphate → Diphosphate + Trans,trans,cis-geranylgeranyl diphosphate  (cytosol)
   Genes: BQ6123_RS09065

Peptidoglycan biosynthesis
1. Glutamine synthetase (uaagmda), EC 6.3.1.2
   ATP-energy + Ammonium + Undecaprenyl-diphospho-N-acetylmuramoyl-(N-acetylglucosamine)-L-ala-D-glu-meso-2,6-diaminopimeloyl-D-ala-D-ala → ADP + Proton + Hydrogenphosphate + Undecaprenyl-diphospho-N-acetylmuramoyl-(N-acetylglucosamine)-L-alanyl-D-glutaminyl-meso-2,6-diaminopimeloyl-D-alanyl-D-alanine  (cytosol)
   Genes: BQ6123_RS04690

Alternate Carbon and Nitrogen source, Dipeptide Metabolism
1. Hydrolysis of Glycylphenylalanine, EC 3.4.11.2, 3.4.13
   Glycylphenylalanine + Water ⇌ Glycine + L-phenylalanine  (cytosol)
   Genes: BQ6123_RS10005 or BQ6123_RS05190

Lipopolysaccharide Biosynthesis / Recycling
1. 3-deoxy-manno-octulosonate cytidylyltransferase, EC 2.7.7.38
   CTP + 3-Deoxy-D-manno-2-octulosonate → CMP-3-deoxy-D-manno-octulosonate + Diphosphate  (cytosol)
   Genes: BQ6123_RS09070 or WP_010713185.1

Nucleotides and nucleic acids
1. NAD kinase (dTTP), EC 2.7.1.23
   DTTP + Nicotinamide adenine dinucleotide → DTDP + Proton + Nicotinamide adenine dinucleotide phosphate  (cytosol)
   Genes: BQ6123_RS08385

CoA Biosynthesis
1. Phosphopantothenate-Cysteine Ligase, EC 6.3.2, 6.3.2.5
   D-4-Phosphopantothenate + ATP-energy + L-cysteine → N-((R)-4-Phosphopantothenoyl)-L-cysteine + AMP + Proton + Diphosphate  (cytosol)
   Genes: BQ6123_RS08455

ROS Detoxification
1. Superoxide Dismutase, EC 1.15.1.1
   2 Proton + 2 Superoxide → Hydrogen peroxide + O2  (cytosol)
   Genes: BQ6123_RS07030 or WP_002361201.1
2. Hydrogen-Peroxide:Hydrogen-Peroxide Oxidoreductase Ec:1.11.1.6
   2 Hydrogen peroxide → 2 Water + O2  (cytosol)
   Genes: WP_002363969.1 or BQ6123_RS02390 or WP_002363969.1 or BQ6123_RS02390

Cofactor and Prosthetic Group Metabolism
1. Hydrogen peroxide reductase (thioredoxin), EC 1.11.1.15, 1.11.1.16
   Hydrogen peroxide + Reduced thioredoxin → 2 Water + Oxidized thioredoxin  (cytosol)
   Genes: WP_002375225.1 or BQ6123_RS01805

Thiamine metabolism
1. Thiamin Pyrophosphokinase (Ec 2.7.6.2)
   ATP-energy + Thiamin → AMP + Proton + Thiamine diphosphate  (cytosol)
   Genes: BQ6123_RS11840
2. Thiaminase, EC 3.5.99.2
   Water + Thiamin → 4-Amino-5-hydroxymethyl-2-methylpyrimidine + 4-Methyl-5-(2-hydroxyethyl)-thiazole + Proton  (cytosol)
   Genes: BQ6123_RS07910 or BQ6123_RS07015 or WP_002355326.1 or BQ6123_RS07095 or WP_002355352.1

Nicotinate and nicotinamide metabolism
1. NAPRTase, EC 2.4.2.11
   Proton + Nicotinate + 5-Phospho-alpha-D-ribose 1-diphosphate → Nicotinate-D-ribonucleotide + Diphosphate  (cytosol)
   Genes: BQ6123_RS08595 or WP_010823898.1

Inositol Metabolism
1. D-2,3-Diketo 4-deoxy-epi-inositol dehydratase, EC 3.7.1
   D-2,3-Diketo 4-deoxy-epi-inositol + Water → 2-deoxy-5-keto-D-gluconic acid + Proton  (cytosol)
   Genes: BQ6123_RS09765
2. Methylmalonate-semialdehyde dehydrogenase (malonic semialdehyde), EC 1.2.1, 1.2.1.18, 1.2.1.27
   Coenzyme A + 3-oxopropanoate + Nicotinamide adenine dinucleotide → Acetyl-CoA + Carbon dioxide + Nicotinamide adenine dinucleotide - reduced  (cytosol)
   Genes: BQ6123_RS09775

Valine, leucine and isoleucine degradation
1. 3-hydroxyacyl-CoA dehydratase (3-hydroxyisobutyryl-CoA), EC 4.2.1.17
   2-Methylprop-2-enoyl-CoA + Water → (S)-3-Hydroxyisobutyryl-CoA  (cytosol)
   Genes: WP_002357164.1

Fatty acid activation
1. Fatty-Acid- Coenzyme A Ligase (Hexadecenoate)
   ATP-energy + Coenzyme A + Hexadecenoate (n-C16:1) ⇌ AMP + Palmitoleyl-CoA(4-) + Diphosphate  (cytosol)
   Genes: BQ6123_RS07090

Vitamin B2 metabolism
1. 5-Nucleotidase (dTMP), EC 3.1.3.35, 3.1.3.5, 3.1.3.89
   Water + NMN → Hydrogenphosphate + N-Ribosylnicotinamide  (cytosol)
   Genes: BQ6123_RS10970

LIPOATE METABOLISM
1. RE1944, EC 2.7.7.63, 6.3.1.20
   ATP-energy + Lipoate ⇌ Lipoyl-Adenosine-5-Monophosphate + Diphosphate  (cytosol)
   Genes: BQ6123_RS08035 or BQ6123_RS06825

Lipopolysaccharide biosynthesis
1. DTDP-4-dehydrorhamnose reductase, reversible
   DTDP-4-dehydro-6-deoxy-L-mannose(2-) + Proton + Nicotinamide adenine dinucleotide phosphate - reduced ⇌ DTDP-L-rhamnose + Nicotinamide adenine dinucleotide phosphate  (cytosol)
   Genes: BQ6123_RS10050 or BQ6123_RS10050

Aminobenzoate degradation
1. 4-Nitrophenyl phosphate phosphohydrolase
   Water + 4-nitrophenyl phosphate(2-) → Proton + Hydrogenphosphate + 4-nitrophenolate  (cytosol)
   Genes: BQ6123_RS12640 or WP_075578764.1 or WP_002360109.1
2. Mandelonitrile benzaldehyde-lyase
   Benzaldehyde cyanohydrin ⇌ Benzaldehyde + Hydrogen cyanide  (cytosol)
   Genes: WP_002354907.1

Carbohydrate Metabolism
1. Acetolactate decarboxylase, EC 4.1.1.5
   (S)-2-Acetolactate + Proton → (R)-Acetoin + Carbon dioxide  (cytosol)
   Genes: WP_010712328.1 or BQ6123_RS00825

Transport, Inner Membrane
1. Cellobiose transport via PEPPyr PTS
   Cellobiose [extracellular] + Phosphoenolpyruvate [cytosol] → 6-Phospho-beta-D-glucosyl-(1,4)-D-glucose [cytosol] + Pyruvate [cytosol]
   Genes: ((BQ6123_RS02065 or BQ6123_RS00565 or BQ6123_RS05885 or BQ6123_RS04985 or BQ6123_RS07605 or WP_002384702.1 or BQ6123_RS04955 or BQ6123_RS12800) and BQ6123_RS04960) or BQ6123_RS04990 or BQ6123_RS00560 or BQ6123_RS03260 or BQ6123_RS04965

Coenzymes and prosthetic groups
1. 1,4-dihydroxy-2-naphthoate polyprenyltransferase
   2-Demethylmenaquinone 7 + Carbon dioxide + Nicotinamide adenine dinucleotide - reduced + Diphosphate → 1,4-Dihydroxy-2-naphthoate + All-trans-Heptaprenyl diphosphate + Nicotinamide adenine dinucleotide  (cytosol)

Butanoate metabolism
1. Acetoin dehydrogenase complex
   (R)-Acetoin + Coenzyme A + Nicotinamide adenine dinucleotide ⇌ Acetaldehyde + Acetyl-CoA + Proton + Nicotinamide adenine dinucleotide - reduced  (cytosol)
2. Butyrate kinase, reversible, EC 2.7.2.7
   ATP-energy + Butyrate ⇌ ADP + Butanoyl phosphate  (cytosol)
   Genes: BQ6123_RS02720 or WP_010713371.1

Glycine and Serine Metabolism
1. Alanine glyoxylate aminotransferase (irreversible), EC 2.6.1.44
   L-alanine + Glyoxylate → Glycine + Pyruvate  (cytosol)
   Genes: BQ6123_RS12740 and BQ6123_RS12740

Alanine, aspartate and glutamate metabolism
1. Serine-pyruvate aminotransferase, EC 2.6.1.51
   Pyruvate + L-serine ⇌ L-alanine + 3-hydroxypyruvate  (cytosol)
   Genes: BQ6123_RS12740 and BQ6123_RS12740

Other Amino Acid Metabolism
1. Choline dehydrogenase, EC 1.1.1, 1.1.1.1
   Choline + Nicotinamide adenine dinucleotide → Betaine aldehyde + Proton + Nicotinamide adenine dinucleotide - reduced  (cytosol)
   Genes: WP_010707222.1 or BQ6123_RS03520 or BQ6123_RS02595 or WP_002401114.1 or WP_002361859.1 or BQ6123_RS05570

Chloroalkane and chloroalkene degradation
1. 3-oxopropanoate synthase
   Acetaldehyde + Carbon dioxide → Proton + 3-oxopropanoate  (cytosol)
   Genes: WP_002355939.1

Vitamin B12 metabolism
1. Adenosylcobinamide amidohydrolase
   Adenosyl-cobyric acid + 1-Aminopropan-2-ol ⇌ Adenosyl cobinamide + Water  (cytosol)
   Genes: WP_002358005.1

Glycosphingolipid metabolism
1. Beta-Galactosidase
   Gibberellin A1(1-) + Water → GA2 + D-Galactose  (cytosol)
   Genes: WP_075578613.1 or WP_010775899.1 or BQ6123_RS03425

Vitamins and Cofactor Biosynthesis
1. 1,4-dihydroxy-2-naphthoyl-CoA synthase
   Proton + O-Succinylbenzoyl-CoA → 1,4-Dihydroxy-2-naphthoyl-CoA + Water  (cytosol)
   Genes: BQ6123_RS07125

Respiratory chain
1. Ferredoxin:NADPH oxidoreductase, EC 1.18.1.2
   Reduced-Ferredoxin + Nicotinamide adenine dinucleotide phosphate → Oxidized-Ferredoxin + Proton + Nicotinamide adenine dinucleotide phosphate - reduced  (cytosol)
   Genes: WP_010776121.1

Cofactor biosynthesis: Thiamine (B1)
1. TRNA uracil 4-sulfurtransferase
   Adenylyl-[ThiS protein] + S-sulfanylcysteine-[IscS protein] + Nicotinamide adenine dinucleotide phosphate - reduced ⇌ AMP + HS-[IscS protein] + Nicotinamide adenine dinucleotide phosphate + Thiocarboxy-[ThiS protein]  (cytosol)
   Genes: 1201292_3_2433_15_peg
2. Thiamine-phosphate diphosphorylase
   2-Methyl-4-amino-5-hydroxymethylpyrimidine diphosphate + 4-Methyl-5-[2-(phosphonooxy)ethyl]-1,3-thiazole-2-carboxylate + 2 Proton ⇌ Carbon dioxide + Diphosphate + Thiamin monophosphate  (cytosol)
   Genes: 1201292_3_1601_5_peg or 1201292_3_1602_5_peg

Carbon fixation pathways in prokaryotes
1. 3-Hydroxypropionyl-CoA hydro-lyase
   3-hydroxypropanoyl-CoA(4-) ⇌ Water + Acryloyl-CoA(4-)  (cytosol)
   Genes: WP_002357164.1

Atrazine degradation
1. Biuret amidohydrolase
   Biuret + Water ⇌ Allophanate + Ammonium  (cytosol)
   Genes: BQ6123_RS11805 or WP_002371656.1 or WP_002354981.1 or BQ6123_RS13080
2. Biuret amidohydrolase
   Biuret + Water + Proton ⇌ Carbon dioxide + Ammonium + Urea  (cytosol)
   Genes: BQ6123_RS13080 or BQ6123_RS11805 or WP_002354981.1 or WP_002371656.1

C5-Branched dibasic acid metabolism
1. (3S)-citryl-CoA oxaloacetate-lyase (acetyl-CoA-forming)
   (3S)-Citryl-CoA ⇌ Acetyl-CoA + Oxaloacetate  (cytosol)
   Genes: WP_002375722.1
2. Methyloxaloacetate carboxy-lyase (2-oxobutanoate-forming)
   2-Oxobutanoate + Carbon dioxide ⇌ Proton + Methyloxaloacetate  (cytosol)
   Genes: WP_002358822.1 or BQ6123_RS05555

UREA CYCLE
1. L Citrulline N5 carbamoyldihydrolase
   L-citrulline + Water + 2 Proton → Carbon dioxide + Ammonium + L-Ornithine  (cytosol)
   Genes: WP_010823971.1

Toluene degradation
1. 4-Carboxymethyl-4-methylbut-2-en-1,4-olide methylmutase
   4-Methylmuconolactone ⇌ 3-Methylmuconolactone  (cytosol)
   Genes: WP_033625012.1

Geraniol degradation
1. Geranial:NAD+ oxidoreductase
   Water + Nicotinamide adenine dinucleotide + Trans-citral ⇌ Geranate + 2 Proton + Nicotinamide adenine dinucleotide - reduced  (cytosol)
   Genes: BQ6123_RS00675 or WP_010713505.1
2. Geranyl-diphosphate diphosphate-lyase [(3R)-linalool-forming]
   Geranyl diphosphate + Water ⇌ (3R)-Linalool + Diphosphate  (cytosol)
   Genes: BQ6123_RS05365 or WP_002355823.1

Histone phosphorylation
1. [Protein]-L-serine epimerase
   Protein serine ⇌ [Protein]-D-serine  (cytosol)
   Genes: WP_002388806.1 or BQ6123_RS00405
2. ATP:protein-L-histidine N(pi)-phosphotransferase
   ATP-energy + Protein histidine → ADP + Proton + Protein-N-pros-phosphohistidine  (cytosol)
   Genes: BQ6123_RS04105 or WP_002357064.1

Limonene and pinene degradation
1. Cis-2-Methyl-5-isopropylhexa-2,5-dienal dehydrogenase
   Cis-2-methyl-5-isopropylhexa-2,5-dienal + Water + Nicotinamide adenine dinucleotide ⇌ Cis-2-methyl-5-isopropylhexa-2,5-dienoic acid + 2 Proton + Nicotinamide adenine dinucleotide - reduced  (cytosol)
   Genes: BQ6123_RS00675 or WP_010713505.1
2. Trans-2-Methyl-5-isopropylhexa-2,5-dienal dehydrogenase
   Water + Nicotinamide adenine dinucleotide + Trans-2-methyl-5-isopropylhexa-2,5-dienal ⇌ 2 Proton + Nicotinamide adenine dinucleotide - reduced + Trans-2-methyl-5-isopropylhexa-2,5-dienoic acid  (cytosol)
   Genes: WP_010713505.1 or BQ6123_RS00675

Cyanoamino acid metabolism
1. (Z)-phenylacetaldehyde-oxime hydro-lyase
   (Z)-Phenylacetaldehyde oxime ⇌ Benzyl cyanide + Water  (cytosol)
   Genes: BQ6123_RS05810 or WP_010775654.1
2. 3-cyano-L-alanine carboxy-lyase (3-aminopropiononitrile-forming)
   Proton + L-3-Cyanoalanine ⇌ Carbon dioxide + 3-Aminopropiononitrile  (cytosol)
   Genes: WP_002355939.1

Fatty acid oxidation
1. Palmitoyl-CoA:retinol O-acyltransferase
   Palmityl-CoA + Retinol → Coenzyme A + Retinyl palminate  (cytosol)
   Genes: WP_002355836.1 or BQ6123_RS05315
2. O-Acylcarnitine acylhydrolase
   Water + O-Acylcarnitine ⇌ R total + L-Carnitine + Proton  (cytosol)
   Genes: BQ6123_RS03770

Primary amine metabolism
1. N-Methyl-2-oxoglutaramate methylamidohydrolase
   Water + N-Methyl-2-oxoglutaramate ⇌ 2-Oxoglutarate + Methylammonium  (cytosol)
   Genes: WP_075578751.1 or WP_075578623.1

Caffeine metabolism
1. Caffeate carboxy-lyase
   Trans-caffeate + Proton ⇌ 3,4-Dihydroxystyrene + Carbon dioxide  (cytosol)
   Genes: WP_002355939.1

Xylene degradation
1. 2-Hydroxy-3-carboxy-6-oxo-7-methylocta-2,4-dienoate carboxy-lyase
   2-Hydroxy-3-carboxy-6-oxo-7-methylocta-2,4-dienoate + Proton ⇌ 2-Hydroxy-6-oxo-7-methylocta-2,4-dienoate + Carbon dioxide  (cytosol)
   Genes: WP_002355939.1

Vitamin B6 metabolism
1. 4-Hydroxy-L-threonine decarboxylase
   4-Hydroxy-L-threonine + Proton ⇌ 3-Aminopropane-1,2-diol + Carbon dioxide  (cytosol)
   Genes: WP_002355939.1

Nicotine degradation
1. 2,3-Dimethylmalate pyruvate-lyase
   2,3-Dimethylmalate ⇌ Propionate + Pyruvate  (cytosol)
   Genes: WP_002373211.1

Bile acid metabolism
1. Glycodeoxycholate hydrolysis by bile salt hydrolase (EC 3.5.1.24)
   Water + Glycodeoxycholic Acid → Glycine + Deoxycholic acid  (extracellular)
   Genes: WP_010775907.1 or WP_016616712.1 or WP_010713467.1 or WP_075578672.1 or WP_002357562.1 or WP_002366997.1
2. Taurodeoxycholate hydrolysis by bile salt hydrolase (EC 3.5.1.24)
   Water + Taurodeoxycholate → Deoxycholic acid + Taurine  (extracellular)
   Genes: WP_075578672.1 or WP_010713467.1 or WP_010775907.1 or WP_016616712.1 or WP_002366997.1 or WP_002357562.1

tRNA charging
1. Selenocysteine synthase, EC 2.9.1.1
   Selenophosphate + L-Seryl-tRNA-Sec → Proton + Hydrogenphosphate + L-Selenocysteinyl-tRNA(Sec)  (cytosol)
   Genes: WP_002356548.1 or BQ6123_RS08630

Tropane, piperidine and pyridine alkaloid biosynthesis
1. Acetyl-CoA:pseudotropine O-acetyltransferase
   Acetyl-CoA + Pseudotropine ⇌ Acetylpseudotropine + Coenzyme A  (cytosol)
   Genes: BQ6123_RS02725
2. Acyl-CoA:pseudotropine O-acyltransferase
   Acyl coenzyme A + Pseudotropine ⇌ Coenzyme A + Proton + O-Acylpseudotropine  (cytosol)
   Genes: BQ6123_RS02725